Alanine, aspartate and glutamate metabolism in Dialister pneumosintes (metagenomic species pangenome msp_1193)
Subsystem of Gut microbiome atlas model msp_1193, a genome-scale metabolic model of Dialister pneumosintes (metagenomic species pangenome msp_1193). It holds 15 reactions.
The model file names no subsystems; reactions are grouped by the subsystem or pathway that their identifiers have in BiGG, VMH, KEGG or MetaCyc, so a group may be only a fragment of its pathway.

- H2O + 2-Oxoglutaramate → NH3 + 2-Oxoglutarate in the cytosol. 2-Oxoglutaramate amidohydrolase (EC 3.5.1.3), no gene assigned.
- NADPH + NH3 + 2-Oxoglutarate + H+ → H2O + NADP + L-Glutamate in the cytosol. L-Glutamate:NADP+ oxidoreductase (deaminating) (EC 1.4.1.3, 1.4.1.4), no gene assigned.
- ATP + NH3 + L-Glutamate → ADP + Phosphate + L-Glutamine + H+ in the cytosol. L-Glutamate:ammonia ligase (ADP-forming) (EC 6.3.1.2), no gene assigned.
- H2O + L-Glutamine → NH3 + L-Glutamate in the cytosol. L-Glutamine amidohydrolase (EC 3.5.1.2, 3.5.1.38, 6.3.5.5), no gene assigned.
- L-Glutamate + H+ → CO2 + GABA in the cytosol. L-Glutamate 1-carboxy-lyase (EC 4.1.1.15, 4.1.1.19), no gene assigned.
- 2-Oxoglutarate + GABA ⇌ L-Glutamate + 4-Oxobutanoate in the cytosol. 4-Aminobutanoate:2-oxoglutarate aminotransferase (EC 2.6.1.19), no gene assigned.
- 2-Oxoglutarate + L-Aspartate ⇌ L-Glutamate + Oxaloacetate in the cytosol. L-Aspartate:2-oxoglutarate aminotransferase (EC 2.6.1.1), no gene assigned.
- H2O + ATP + L-Aspartate + L-Glutamine → PPi + AMP + L-Glutamate + L-Asparagine in the cytosol. L-aspartate:L-glutamine amido-ligase (AMP-forming) (EC 6.3.5.4), no gene assigned.
- H2O + L-Asparagine → NH3 + L-Aspartate in the cytosol. L-Asparagine amidohydrolase (EC 3.5.1.1, 3.5.1.38), no gene assigned.
- H2O + O2 + L-Aspartate → NH3 + H2O2 + Oxaloacetate in the cytosol. L-Aspartic acid:oxygen oxidoreductase (deaminating) (EC 1.4.3.2, 1.4.3.16), no gene assigned.
- L-Aspartate → NH3 + Fumarate in the cytosol. L-Aspartate ammonia-lyase (EC 3.5.1.38, 4.3.1.1), no gene assigned.
- ATP + L-Aspartate + Citrulline ⇌ PPi + AMP + L-Argininosuccinate in the cytosol. L-Citrulline:L-aspartate ligase (AMP-forming) (EC 6.3.4.5), no gene assigned.
- L-Argininosuccinate → L-Arginine + Fumarate in the cytosol. N-(L-Argininosuccinate) arginie-lyase (EC 4.3.2.1), no gene assigned.
- L-Glutamine + D-fructose-6-phosphate → L-Glutamate + D-Glucosamine phosphate in the cytosol. L-Glutamine:D-fructose-6-phosphate aminotransferase (hexose (EC 2.6.1.16), no gene assigned.
- H2O + 2-Oxosuccinamate → NH3 + Oxaloacetate in the cytosol. 2-Oxosuccinamate amidohydrolase (EC 3.5.1.3), no gene assigned.